Glycerophospholipid metabolism in an organism or community that the file does not name
Subsystem of lane122s000534_megahit (franciscozorrilla/soil_auxo), a genome-scale metabolic model of an organism or community that the file does not name. It holds 62 reactions and 4 genes.
The model file names no subsystems; reactions are grouped by the subsystem or pathway that their identifiers have in BiGG, VMH, KEGG or MetaCyc, so a group may be only a fragment of its pathway.

1. 2-acyl-glycerophospho-ethanolamine acyltransferase (n-C12:0) (2AGPEAT120)
   2-Acyl-sn-glycero-3-phosphoethanolamine (n-C12:0) + ATP + Dodecanoate (n-C12:0) => AMP + Phosphatidylethanolamine (didodecanoyl, n-C12:0) + Diphosphate  (cytosol)
   MetaNetX MNXR94757

2. 2-acyl-glycerophospho-ethanolamine acyltransferase (n-C16:0) (2AGPEAT160), EC 2.3.1.40
   2-Acyl-sn-glycero-3-phosphoethanolamine (n-C16:0) + ATP + Hexadecanoate (n-C16:0) => AMP + Phosphatidylethanolamine (dihexadecanoyl, n-C16:0) + Diphosphate  (cytosol)
   MetaNetX MNXR94760

3. 2-acyl-glycerophospho-ethanolamine acyltransferase (n-C16:1) (2AGPEAT161)
   2-Acyl-sn-glycero-3-phosphoethanolamine (n-C16:1) + ATP + Hexadecenoate (n-C16:1) => AMP + Phosphatidylethanolamine (dihexadec-9enoyl, n-C16:1) + Diphosphate  (cytosol)
   MetaNetX MNXR94761

4. 2-acyl-glycerophospho-ethanolamine acyltransferase (n-C18:1) (2AGPEAT181)
   2-Acyl-sn-glycero-3-phosphoethanolamine (n-C18:1) + ATP + Octadecenoate (n-C18:1) => AMP + Phosphatidylethanolamine (dioctadec-11-enoyl, n-C18:1) + Diphosphate  (cytosol)
   MetaNetX MNXR94763

5. 2-acyl-glycerophospho-glycerol acyltransferase (n-C14:0) (2AGPGAT140)
   2-Acyl-sn-glycero-3-phosphoglycerol (n-C14:0) + ATP + Tetradecanoate (n-C14:0) => AMP + Phosphatidylglycerol (ditetradecanoyl, n-C14:0) + Diphosphate  (cytosol)
   MetaNetX MNXR94772

6. 2-acyl-glycerophospho-glycerol acyltransferase (n-C16:1) (2AGPGAT161)
   2-Acyl-sn-glycero-3-phosphoglycerol (n-C16:1) + ATP + Hexadecenoate (n-C16:1) => AMP + Phosphatidylglycerol (dihexadec-9-enoyl, n-C16:1) + Diphosphate  (cytosol)
   MetaNetX MNXR94775

7. 2-acyl-glycerophospho-glycerol acyltransferase (n-C18:0) (2AGPGAT180)
   2-Acyl-sn-glycero-3-phosphoglycerol (n-C18:0) + ATP + Octadecanoate (n-C18:0) => AMP + Phosphatidylglycerol (dioctadecanoyl, n-C18:0) + Diphosphate  (cytosol)
   MetaNetX MNXR94776

8. Acyl-(acyl carrier protein):phosphate acyltransferase (C14:1) (ACPPAT141)
   H+ + Phosphate + Cis-tetradec-7-enoyl-[acyl-carrier protein] (n-C14:1) => Acyl carrier protein + Tetradecanoyl-phosphate (n-C14:1)  (cytosol)
   MetaNetX MNXR95397

9. Acylphosphatase (C14:1) (APH141)
   H2O + Tetradecanoyl-phosphate (n-C14:1) => 2 H+ + Phosphate + Tetradecenoate (n-C14:1)  (cytosol)
   Genes: k141_39_flag_1_multi_288_0000_len_258057_71
   MetaNetX MNXR95878

10. 2-acyl-glycerophospho-ethanolamine acyltransferase (n-C14:1) (2AGPEAT141)
   2-Acyl-sn-glycero-3-phosphoethanolamine (n-C14:1) + ATP + Tetradecenoate (n-C14:1) => AMP + Phosphatidylethanolamine (ditetradec-7-enoyl, n-C14:1) + Diphosphate  (cytosol)
   MetaNetX MNXR94759

11. 2-acyl-glycerophospho-glycerol acyltransferase (n-C14:1) (2AGPGAT141)
   2-Acyl-sn-glycero-3-phosphoglycerol (n-C14:1) + ATP + Tetradecenoate (n-C14:1) => AMP + Phosphatidylglycerol (ditetradec-7-enoyl, n-C14:1) + Diphosphate  (cytosol)
   MetaNetX MNXR94773

12. Aldose reductase (acetol) (ALR4x)
   Acetol cytosol + H+ + NADH => (R)-Propane-1,2-diol + NAD+  (cytosol)
   MetaNetX MNXR95790

13. Diacylglycerol kinase (n-C16:0) (DAGK160), EC 2.7.1.107
   1,2-Diacyl-sn-glycerol (dihexadecanoyl, n-C16:0) + ATP => ADP + H+ + 1,2-dihexadecanoyl-sn-glycerol 3-phosphate  (cytosol)
   MetaNetX MNXR97094

14. CDP-diacylglycerol synthetase (n-C16:0) (DASYN160), EC 2.7.7.41
   CTP + H+ + 1,2-dihexadecanoyl-sn-glycerol 3-phosphate => CDP-1,2-dihexadecanoylglycerol + Diphosphate  (cytosol)
   MetaNetX MNXR97157

15. Phosphatidylglycerol synthase (n-C16:0) (PGSA160), EC 2.7.8.5
   CDP-1,2-dihexadecanoylglycerol + Glycerol 3-phosphate => CMP + H+ + Phosphatidylglycerophosphate (dihexadecanoyl, n-C16:0)  (cytosol)
   MetaNetX MNXR102592

16. Phosphatidylglycerol phosphate phosphatase (n-C16:0) (PGPP160), EC 3.1.3.27
   H2O + Phosphatidylglycerophosphate (dihexadecanoyl, n-C16:0) => Phosphatidylglycerol (dihexadecanoyl, n-C16:0) + Phosphate  (cytosol)
   MetaNetX MNXR102563

17. Diacylglycerol kinase (n-C18:1) (DAGK181)
   1,2-Diacyl-sn-glycerol (dioctadec-11-enoyl, n-C18:1) + ATP => ADP + H+ + 1,2-dioctadec-11-enoyl-sn-glycerol 3-phosphate  (cytosol)
   MetaNetX MNXR97100

18. CDP-diacylglycerol synthetase (n-C18:1) (DASYN181), EC 2.7.7.41
   CTP + H+ + 1,2-dioctadec-11-enoyl-sn-glycerol 3-phosphate => CDP-1,2-dioctadec-11-enoylglycerol + Diphosphate  (cytosol)
   MetaNetX MNXR97161

19. Phosphatidylglycerol synthase (n-C18:1) (PGSA181), EC 2.7.8.5
   CDP-1,2-dioctadec-11-enoylglycerol + Glycerol 3-phosphate => CMP + H+ + Phosphatidylglycerophosphate (dioctadec-11-enoyl, n-C18:1)  (cytosol)
   MetaNetX MNXR102596

20. Phosphatidylglycerol phosphate phosphatase (n-C18:1) (PGPP181), EC 3.1.3.27
   H2O + Phosphatidylglycerophosphate (dioctadec-11-enoyl, n-C18:1) => Phosphatidylglycerol (dioctadec-11-enoyl, n-C18:1) + Phosphate  (cytosol)
   MetaNetX MNXR102567

21. Glycerol 3 phosphate dehydrogenase  NAD (G3PD1ir), EC 1.1.1.8, 1.1.1.94
   Dihydroxyacetone phosphate + H+ + NADH <=> Glycerol 3-phosphate + NAD+  (cytosol)
   Genes: k141_42_flag_0_multi_282_5735_len_390451_83
   Rhea 11092, 11093; KEGG R00842; MetaNetX MNXR99876

22. Glycerol-3-phosphate acyltransferase (C12:0) (G3PAT120), EC 2.3.1.15
   Dodecanoyl-ACP (n-C12:0ACP) + Glycerol 3-phosphate => 1-dodecanoyl-sn-glycerol 3-phosphate + Acyl carrier protein  (cytosol)
   MetaNetX MNXR99854

23. 1-tetradecanoyl-sn-glycerol 3-phosphate O-acyltransferase (n-C12:0) (AGPAT120), EC 2.3.1.51
   1-dodecanoyl-sn-glycerol 3-phosphate + Dodecanoyl-ACP (n-C12:0ACP) => Acyl carrier protein + 1,2-didodecanoyl-sn-glycerol 3-phosphate  (cytosol)
   MetaNetX MNXR95558

24. CDP-diacylglycerol synthetase (n-C12:0) (DASYN120), EC 2.7.7.41
   CTP + H+ + 1,2-didodecanoyl-sn-glycerol 3-phosphate => CDP-1,2-didodecanoylglycerol + Diphosphate  (cytosol)
   MetaNetX MNXR97154

25. Phosphatidylglycerol synthase (n-C12:0) (PGSA120), EC 2.7.8.5
   CDP-1,2-didodecanoylglycerol + Glycerol 3-phosphate => CMP + H+ + Phosphatidylglycerophosphate (didodecanoyl, n-C12:0)  (cytosol)
   MetaNetX MNXR102589

26. Phosphatidylglycerol phosphate phosphatase (n-C14:0) (PGPP120), EC 3.1.3.27
   H2O + Phosphatidylglycerophosphate (didodecanoyl, n-C12:0) => Phosphatidylglycerol (didodecanoyl, n-C12:0) + Phosphate  (cytosol)
   MetaNetX MNXR102560

27. Glycerol-3-phosphate acyltransferase (C14:1) (G3PAT141), EC 2.3.1.15
   Glycerol 3-phosphate + Cis-tetradec-7-enoyl-[acyl-carrier protein] (n-C14:1) => 1-tetradec-7-enoyl-sn-glycerol 3-phosphate + Acyl carrier protein  (cytosol)
   MetaNetX MNXR99856

28. 1-tetradec-7-enoyl-sn-glycerol 3-phosphate O-acyltransferase (n-C14:1) (AGPAT141), EC 2.3.1.51
   1-tetradec-7-enoyl-sn-glycerol 3-phosphate + Cis-tetradec-7-enoyl-[acyl-carrier protein] (n-C14:1) => Acyl carrier protein + 1,2-ditetradec-7-enoyl-sn-glycerol 3-phosphate  (cytosol)
   MetaNetX MNXR95560

29. CDP-diacylglycerol synthetase (n-C14:1) (DASYN141), EC 2.7.7.41
   CTP + H+ + 1,2-ditetradec-7-enoyl-sn-glycerol 3-phosphate => CDP-1,2-ditetradec-7-enoylglycerol + Diphosphate  (cytosol)
   MetaNetX MNXR97156

30. Phosphatidylglycerol synthase (n-C14:1) (PGSA141)
   CDP-1,2-ditetradec-7-enoylglycerol + Glycerol 3-phosphate => CMP + H+ + Phosphatidylglycerophosphate (ditetradec-7-enoyl, n-C14:1)  (cytosol)
   MetaNetX MNXR102591

31. Glycerophosphodiester phosphodiesterase (Glycerophosphocholine) (GPDDA1), EC 3.1.4.2, 3.1.4.46
   Sn-Glycero-3-phosphocholine + H2O => Choline + Glycerol 3-phosphate + H+  (cytosol)
   Genes: k141_42_flag_0_multi_282_5735_len_390451_145
   Rhea 16061, 16062; KEGG R01030; MetaNetX MNXR100410

32. Glycerophosphodiester phosphodiesterase (Glycerophosphocholine) (GPDDA1pp), EC 3.1.4.2, 3.1.4.46
   Sn-Glycero-3-phosphocholine + H2O => Choline + Glycerol 3-phosphate + H+  (periplasm)
   Rhea 16061, 16062; KEGG R01030; MetaNetX MNXR100410

33. Glycerophosphodiester phosphodiesterase (Glycerophosphoethanolamine) (GPDDA2), EC 3.1.4.2, 3.1.4.46
   Sn-Glycero-3-phosphoethanolamine + H2O => Ethanolamine + Glycerol 3-phosphate + H+  (cytosol)
   Genes: k141_42_flag_0_multi_282_5735_len_390451_145
   Rhea 29319, 29320; KEGG R01470; MetaNetX MNXR100411

34. Glycerophosphodiester phosphodiesterase (Glycerophosphoserine) (GPDDA3), EC 3.1.4.46
   Glycerophosphoserine + H2O => Glycerol 3-phosphate + H+ + L-Serine  (cytosol)
   Genes: k141_42_flag_0_multi_282_5735_len_390451_145
   Rhea 29875, 29876; MetaNetX MNXR100412

35. Glycerophosphodiester phosphodiesterase (Glycerophosphoglycerol) (GPDDA4), EC 3.1.4.46
   Glycerophosphoglycerol + H2O => Glycerol 3-phosphate + Glycerol + H+  (cytosol)
   Genes: k141_42_flag_0_multi_282_5735_len_390451_145
   MetaNetX MNXR100413

36. Glycerophosphodiester phosphodiesterase (Glycerophosphoinositol) (GPDDA5), EC 3.1.4.44
   Sn-Glycero-3-phospho-1-inositol + H2O => Glycerol 3-phosphate + H+ + Myo-Inositol  (cytosol)
   Genes: k141_42_flag_0_multi_282_5735_len_390451_145
   Rhea 16501, 16502; KEGG R01193; MetaNetX MNXR100414

37. Phosphatidylglycerol phosphate phosphatase (periplasm, n-C14:1) (PGPP141pp)
   H2O + Phosphatidylglycerophosphate (ditetradec-7-enoyl, n-C14:1) => Phosphatidylglycerol (ditetradec-7-enoyl, n-C14:1) + Phosphate  (periplasm)
   MetaNetX MNXR102562

38. Cardiolipin synthase (periplasmic, n-C14:1) (CLPNS141pp)
   2 Phosphatidylglycerol (ditetradec-7-enoyl, n-C14:1) <=> Cardiolipin (tetratetradec-7-enoyl, n-C14:1) + Glycerol  (periplasm)
   Genes: k141_23_flag_1_multi_310_0000_len_322474_146
   MetaNetX MNXR96783

39. Cardiolipin hydrolase (periplasm, n-C14:1) (CLPNH141pp)
   Cardiolipin (tetratetradec-7-enoyl, n-C14:1) + H2O => H+ + 1,2-ditetradec-7-enoyl-sn-glycerol 3-phosphate + Phosphatidylglycerol (ditetradec-7-enoyl, n-C14:1)  (periplasm)
   MetaNetX MNXR96776

40. Phospholipase A2 (phosphatidate, n-C14:1) (periplasm) (PLIPA2A141pp), EC 3.1.1.4
   H2O + 1,2-ditetradec-7-enoyl-sn-glycerol 3-phosphate => 1-tetradec-7-enoyl-sn-glycerol 3-phosphate + H+ + Tetradecenoate (n-C14:1)  (periplasm)
   MetaNetX MNXR102991

41. Lysophospholipase L1 (2-acylglycerophosphotidate, n-C14:1) (periplasm) (LPLIPAL1A141pp), EC 3.1.1.5
   1-tetradec-7-enoyl-sn-glycerol 3-phosphate + H2O => Glycerol 3-phosphate + H+ + Tetradecenoate (n-C14:1)  (periplasm)
   MetaNetX MNXR101143

42. Phospholipase A1 (phosphatidylglycerol, n-C14:1) (periplasm) (PLIPA1G141pp)
   H2O + Phosphatidylglycerol (ditetradec-7-enoyl, n-C14:1) => 2-Acyl-sn-glycero-3-phosphoglycerol (n-C14:1) + H+ + Tetradecenoate (n-C14:1)  (periplasm)
   MetaNetX MNXR102983

43. Cardiolipin synthase (periplasmic, n-C12:0) (CLPNS120pp)
   2 Phosphatidylglycerol (didodecanoyl, n-C12:0) <=> Cardiolipin (tetradodecanoyl, n-C12:0) + Glycerol  (periplasm)
   Genes: k141_23_flag_1_multi_310_0000_len_322474_146
   MetaNetX MNXR96781

44. Cardiolipin hydrolase (periplasm, n-C12:0) (CLPNH120pp)
   Cardiolipin (tetradodecanoyl, n-C12:0) + H2O => H+ + 1,2-didodecanoyl-sn-glycerol 3-phosphate + Phosphatidylglycerol (didodecanoyl, n-C12:0)  (periplasm)
   MetaNetX MNXR96774

45. Phospholipase A2 (phosphatidate, n-C12:0) (periplasm) (PLIPA2A120pp), EC 3.1.1.4
   H2O + 1,2-didodecanoyl-sn-glycerol 3-phosphate => 1-dodecanoyl-sn-glycerol 3-phosphate + Dodecanoate (n-C12:0) + H+  (periplasm)
   MetaNetX MNXR102989

46. Lysophospholipase L1 (2-acylglycerophosphotidate, n-C12:0) (periplasm) (LPLIPAL1A120pp), EC 3.1.1.5
   1-dodecanoyl-sn-glycerol 3-phosphate + H2O => Dodecanoate (n-C12:0) + Glycerol 3-phosphate + H+  (periplasm)
   MetaNetX MNXR101141

47. Cardiolipin synthase (periplasmic, n-C16:0) (CLPNS160pp)
   2 Phosphatidylglycerol (dihexadecanoyl, n-C16:0) <=> Cardiolipin (tetrahexadecanoyl, n-C16:0) + Glycerol  (periplasm)
   Genes: k141_23_flag_1_multi_310_0000_len_322474_146
   MetaNetX MNXR96784

48. Cardiolipin hydrolase (periplasm, n-C16:0) (CLPNH160pp)
   Cardiolipin (tetrahexadecanoyl, n-C16:0) + H2O => H+ + 1,2-dihexadecanoyl-sn-glycerol 3-phosphate + Phosphatidylglycerol (dihexadecanoyl, n-C16:0)  (periplasm)
   MetaNetX MNXR96777

49. Phosphatidate phosphatase (periplasmic, n-C16:0) (PAPA160pp), EC 3.1.3.4
   H2O + 1,2-dihexadecanoyl-sn-glycerol 3-phosphate => 1,2-Diacyl-sn-glycerol (dihexadecanoyl, n-C16:0) + Phosphate  (periplasm)
   MetaNetX MNXR102350

50. Cardiolipin synthase (periplasmic, n-C18:1) (CLPNS181pp)
   2 Phosphatidylglycerol (dioctadec-11-enoyl, n-C18:1) <=> Cardiolipin (tetraoctadec-11-enoyl, n-C18:1) + Glycerol  (periplasm)
   Genes: k141_23_flag_1_multi_310_0000_len_322474_146
   MetaNetX MNXR96788

51. Cardiolipin hydrolase (periplasm, n-C18:1) (CLPNH181pp)
   Cardiolipin (tetraoctadec-11-enoyl, n-C18:1) + H2O => H+ + 1,2-dioctadec-11-enoyl-sn-glycerol 3-phosphate + Phosphatidylglycerol (dioctadec-11-enoyl, n-C18:1)  (periplasm)
   MetaNetX MNXR96780

52. Phosphatidate phosphatase (periplasmic, n-C18:1) (PAPA181pp)
   H2O + 1,2-dioctadec-11-enoyl-sn-glycerol 3-phosphate => 1,2-Diacyl-sn-glycerol (dioctadec-11-enoyl, n-C18:1) + Phosphate  (periplasm)
   MetaNetX MNXR102356

53. Phosphatidylglycerol phosphate phosphatase (periplasm, n-C16:0) (PGPP160pp), EC 3.1.3.27
   H2O + Phosphatidylglycerophosphate (dihexadecanoyl, n-C16:0) => Phosphatidylglycerol (dihexadecanoyl, n-C16:0) + Phosphate  (periplasm)
   MetaNetX MNXR102563

54. Phospholipase A1 (phosphatidylethanolamine, n-C12:0) (periplasm) (PLIPA1E120pp)
   H2O + Phosphatidylethanolamine (didodecanoyl, n-C12:0) => 2-Acyl-sn-glycero-3-phosphoethanolamine (n-C12:0) + Dodecanoate (n-C12:0) + H+  (periplasm)
   MetaNetX MNXR102974

55. Phospholipase A1 (phosphatidylethanolamine, n-C14:1) (periplasm) (PLIPA1E141pp)
   H2O + Phosphatidylethanolamine (ditetradec-7-enoyl, n-C14:1) => 2-Acyl-sn-glycero-3-phosphoethanolamine (n-C14:1) + H+ + Tetradecenoate (n-C14:1)  (periplasm)
   MetaNetX MNXR102976

56. Phospholipase A1 (phosphatidylethanolamine, n-C16:0) (periplasm) (PLIPA1E160pp), EC 3.1.1.32
   H2O + Phosphatidylethanolamine (dihexadecanoyl, n-C16:0) => 2-Acyl-sn-glycero-3-phosphoethanolamine (n-C16:0) + H+ + Hexadecanoate (n-C16:0)  (periplasm)
   MetaNetX MNXR102977

57. Phospholipase A1 (phosphatidylethanolamine, n-C16:1) (periplasm) (PLIPA1E161pp)
   H2O + Phosphatidylethanolamine (dihexadec-9enoyl, n-C16:1) => 2-Acyl-sn-glycero-3-phosphoethanolamine (n-C16:1) + H+ + Hexadecenoate (n-C16:1)  (periplasm)
   MetaNetX MNXR102978

58. Phospholipase A1 (phosphatidylethanolamine, n-C18:1) (periplasm) (PLIPA1E181pp)
   H2O + Phosphatidylethanolamine (dioctadec-11-enoyl, n-C18:1) => 2-Acyl-sn-glycero-3-phosphoethanolamine (n-C18:1) + H+ + Octadecenoate (n-C18:1)  (periplasm)
   MetaNetX MNXR102980

59. Phospholipase A1 (phosphatidylglycerol, n-C14:0) (periplasm) (PLIPA1G140pp)
   H2O + Phosphatidylglycerol (ditetradecanoyl, n-C14:0) => 2-Acyl-sn-glycero-3-phosphoglycerol (n-C14:0) + H+ + Tetradecanoate (n-C14:0)  (periplasm)
   MetaNetX MNXR102982

60. Phospholipase A1 (phosphatidylglycerol, n-C16:1) (periplasm) (PLIPA1G161pp)
   H2O + Phosphatidylglycerol (dihexadec-9-enoyl, n-C16:1) => 2-Acyl-sn-glycero-3-phosphoglycerol (n-C16:1) + H+ + Hexadecenoate (n-C16:1)  (periplasm)
   MetaNetX MNXR102985

61. Phospholipase A1 (phosphatidylglycerol, n-C18:0) (periplasm) (PLIPA1G180pp)
   H2O + Phosphatidylglycerol (dioctadecanoyl, n-C18:0) => 2-Acyl-sn-glycero-3-phosphoglycerol (n-C18:0) + H+ + Octadecanoate (n-C18:0)  (periplasm)
   MetaNetX MNXR102986

62. Sulfite reductase (SO3R)
   5 H+ + 3 NADH + Sulfite => 3 H2O + Hydrogen sulfide + 3 NAD+  (cytosol)
   KEGG R10146; MetaNetX MNXR104457